GCA_003697165.2 (dienerlab/2026_strain_course): oxalate degradation III
Organism: an organism or community that the file does not name
5 reactions and 6 genes.

- Glyoxalate + NADP + CoA <=> NADPH + Oxalyl-CoA in the cytosol. Glyoxylate:NADP+ oxidoreductase (CoA-oxalylating) (EC 1.2.1.17), encoded by CP033092_2_2141.
- H+ + Oxalate + Succinyl-CoA <=> Succinate + Oxalyl-CoA in the cytosol. Succinyl-CoA:oxalate CoA-transferase (EC 2.8.3.2), encoded by CP033092_2_1421 or CP033092_2_1424.
- H+ + Oxalyl-CoA => CO2 + Formyl-CoA in the cytosol. oxalyl-CoA carboxy-lyase (formyl-CoA-forming) (EC 4.1.1.8), encoded by CP033092_2_1422.
- H2O + Formyl-CoA => 2 H+ + CoA + Formate in the cytosol. Formyl-CoA hydrolase (EC 3.1.2.10), no gene assigned.
- NAD + Formate => CO2 + NADH in the cytosol. Formate:NAD+ oxidoreductase (EC 1.17.1.9), encoded by CP033092_2_2367 or CP033092_2_4392.